Plastoquinone biosynthesis in an organism or community that the file does not name
Subsystem of Model Exported from COBRA Toolbox (emilpaulitz/PCM), a genome-scale metabolic model of an organism or community that the file does not name. It holds 16 reactions and 10 genes.

reaction | equation | compartment | EC | gene rule | PMID
R00734_EXP_1: L-tyrosine:2-oxoglutarate aminotransferase | alpha-Ketoglutarate, 2-Oxoglutarate + H+, proton + L-Tyrosine + 0.00417876 prot_P0DI07 -> Glutamate + 3-(4-Hydroxyphenyl)pyruvate | chloroplast | 2.6.1.1, 2.6.1.9 | At1g71920 | -
R00734_REV_EXP_1: L-tyrosine:2-oxoglutarate aminotransferase (reversible) | Glutamate + 3-(4-Hydroxyphenyl)pyruvate + 0.0225682 prot_P0DI07 -> alpha-Ketoglutarate, 2-Oxoglutarate + H+, proton + L-Tyrosine | chloroplast | 2.6.1.1, 2.6.1.9 | At1g71920 | -
R00734_EXP_2: L-tyrosine:2-oxoglutarate aminotransferase | alpha-Ketoglutarate, 2-Oxoglutarate + H+, proton + L-Tyrosine + 0.00456989 prot_Q9SIE1 -> Glutamate + 3-(4-Hydroxyphenyl)pyruvate | chloroplast | 2.6.1.1, 2.6.1.9 | At2g22250 | -
R00734_REV_EXP_2: L-tyrosine:2-oxoglutarate aminotransferase (reversible) | Glutamate + 3-(4-Hydroxyphenyl)pyruvate + 0.0246806 prot_Q9SIE1 -> alpha-Ketoglutarate, 2-Oxoglutarate + H+, proton + L-Tyrosine | chloroplast | 2.6.1.1, 2.6.1.9 | At2g22250 | -
R00734_EXP_3: L-tyrosine:2-oxoglutarate aminotransferase | alpha-Ketoglutarate, 2-Oxoglutarate + H+, proton + L-Tyrosine + 0.00446514 prot_P46248 -> Glutamate + 3-(4-Hydroxyphenyl)pyruvate | chloroplast | 2.6.1.1, 2.6.1.9 | At4g31990 | -
R00734_REV_EXP_3: L-tyrosine:2-oxoglutarate aminotransferase (reversible) | Glutamate + 3-(4-Hydroxyphenyl)pyruvate + 0.0241149 prot_P46248 -> alpha-Ketoglutarate, 2-Oxoglutarate + H+, proton + L-Tyrosine | chloroplast | 2.6.1.1, 2.6.1.9 | At4g31990 | -
R00734_EXP_4: L-tyrosine:2-oxoglutarate aminotransferase | alpha-Ketoglutarate, 2-Oxoglutarate + H+, proton + L-Tyrosine + 0.00417876 prot_B9DHD3 -> Glutamate + 3-(4-Hydroxyphenyl)pyruvate | chloroplast | 2.6.1.1, 2.6.1.9 | At5g10330 | -
R00734_REV_EXP_4: L-tyrosine:2-oxoglutarate aminotransferase (reversible) | Glutamate + 3-(4-Hydroxyphenyl)pyruvate + 0.0225682 prot_B9DHD3 -> alpha-Ketoglutarate, 2-Oxoglutarate + H+, proton + L-Tyrosine | chloroplast | 2.6.1.1, 2.6.1.9 | At5g10330 | -
R00734_EXP_5: L-tyrosine:2-oxoglutarate aminotransferase | alpha-Ketoglutarate, 2-Oxoglutarate + H+, proton + L-Tyrosine + 0.00438656 prot_P46644 -> Glutamate + 3-(4-Hydroxyphenyl)pyruvate | chloroplast | 2.6.1.1, 2.6.1.9 | At5g11520 | -
R00734_REV_EXP_5: L-tyrosine:2-oxoglutarate aminotransferase (reversible) | Glutamate + 3-(4-Hydroxyphenyl)pyruvate + 0.0236905 prot_P46644 -> alpha-Ketoglutarate, 2-Oxoglutarate + H+, proton + L-Tyrosine | chloroplast | 2.6.1.1, 2.6.1.9 | At5g11520 | -
R08782_REV: all-trans-nonaprenyl-diphosphate:homogentisate nonaprenyltransferase (decarboxylating); 2.5.1.117 (reversible) | Diphosphate, Pyrophosphate + 3 H+, proton + 2-Methyl-6-solanyl-1,4-benzoquinol + CO2, carbon dioxide + 38.1419 prot_Q1ACB3 -> Homogentisate + all-trans-Nonaprenyl diphosphate | chloroplast | 2.5.1.117 | At3g11945 | -
R08782: all-trans-nonaprenyl-diphosphate:homogentisate nonaprenyltransferase (decarboxylating); 2.5.1.117 | Homogentisate + all-trans-Nonaprenyl diphosphate + 2.91902 prot_Q1ACB3 -> Diphosphate, Pyrophosphate + 3 H+, proton + 2-Methyl-6-solanyl-1,4-benzoquinol + CO2, carbon dioxide | chloroplast | 2.5.1.117 | At3g11945 | -
R09251_EXP_1: geranylgeranyl-diphosphate:isopentenyl-diphosphate transtransferase (adding 5 isopentenyl units; 2.5.1.85 | 3 H+, proton + 5 [PR0101] Isopentenyl_diphosphate + Geranylgeranyl_diphosphate + 0.430649 prot_Q76FS5 -> 5 Diphosphate, Pyrophosphate + all-trans-Nonaprenyl diphosphate | chloroplast | 2.5.1.85 | At1g17050 | -
R09251_EXP_2: geranylgeranyl-diphosphate:isopentenyl-diphosphate transtransferase (adding 5 isopentenyl units; 2.5.1.85 | 3 H+, proton + 5 [PR0101] Isopentenyl_diphosphate + Geranylgeranyl_diphosphate + 0.4159 prot_Q8S948 -> 5 Diphosphate, Pyrophosphate + all-trans-Nonaprenyl diphosphate | chloroplast | 2.5.1.85 | At1g78510 | -
R10709: S-adenosyl-L-methionine:2-methyl-6-solanyl-1,4-benzoquinol C3-methyltransferase | 2-Methyl-6-solanyl-1,4-benzoquinol + S-Adenosylmethionine + 0.150496 prot_Q9LY74 -> H+, proton + Plastoquinol-9 + Adenosylhomocysteine | chloroplast | 2.1.1.295 | At3g63410 | -
R02521: 4-hydroxyphenylpyruvate:oxygen oxidoreductase (hydroxylating,decarboxylating); 1.13.11.27 | O2, oxygen + 3-(4-Hydroxyphenyl)pyruvate + 7.53333 prot_P93836 -> Homogentisate + CO2, carbon dioxide | chloroplast | 1.13.11.27 | At1g06570 | -